# Cardiolipin Biosynthesis CL(a-13:0/i-14:0/i-12:0/i-15:0)[rac] (SMP0559705)

Organism: Bos taurus
Category: Metabolite Pathway / Metabolic
Propagated by homology from SMP0389225

## Summary
Cardiolipin (CL) is an important component of the inner mitochondrial membrane where it constitutes about 20% of the total lipid composition. It is essential for the optimal function of numerous enzymes that are involved in mitochondrial energy metabolism (Wikipedia). Cardiolipin biosynthesis occurs mainly in the mitochondria, but there also exists an alternative synthesis route for CDP-diacylglycerol that takes place in the endoplasmic reticulum. This second route may supplement this pathway. All membrane-localized enzymes are coloured dark green in the image. First, dihydroxyacetone phosphate (or glycerone phosphate) from glycolysis is used by the cytosolic enzyme glycerol-3-phosphate dehydrogenase [NAD(+)] to synthesize sn-glycerol 3-phosphate. Second, the mitochondrial outer membrane enzyme glycerol-3-phosphate acyltransferase esterifies an acyl-group to the sn-1 position of sn-glycerol 3-phosphate to form 1-acyl-sn-glycerol 3-phosphate (lysophosphatidic acid or LPA). Third, the enzyme 1-acyl-sn-glycerol-3-phosphate acyltransferase converts LPA into phosphatidic acid (PA or 1,2-diacyl-sn-glycerol 3-phosphate) by esterifying an acyl-group to the sn-2 position of the glycerol backbone. PA is then transferred to the inner mitochondrial membrane to continue cardiolipin synthesis. Fourth, magnesium-dependent phosphatidate cytidylyltransferase catalyzes the conversion of PA into CDP-diacylglycerol. Fifth, CDP-diacylglycerol--glycerol-3-phosphate 3-phosphatidyltransferase synthesizes phosphatidylglycerophosphate (PGP). Sixth, phosphatidylglycerophosphatase and protein-tyrosine phosphatase dephosphorylates PGP to form phosphatidylglycerol (PG). Last, cardiolipin synthase catalyzes the synthesis of cardiolipin by transferring a phosphatidyl group from a second CDP-diacylglycerol to PG. It requires a divalent metal cation cofactor.

## Reactions among these elements
1. Dihydroxyacetone phosphate + NADH => Glycerol 3-phosphate + NAD; catalyst: Glycerol-3-phosphate dehydrogenase [NAD(+)], cytoplasmic (GPD1)
2. Anteisotridecanoyl-CoA + Glycerol 3-phosphate => Coenzyme A + LysoPA(a-13:0/0:0); catalyst: Glycerol-3-phosphate acyltransferase
3. LysoPA(a-13:0/0:0) + Isotetradecanoyl-CoA => PA(a-13:0/i-14:0) + Coenzyme A; catalyst: 1-Acyl-sn-glycerol-3-phosphate acyltransferase epsilon
4. Cytidine triphosphate + PA(a-13:0/i-14:0) => Pyrophosphate + CDP-DG(a-13:0/i-14:0); catalyst: Phosphatidate cytidylyltransferase 2
5. CDP-DG(a-13:0/i-14:0) + Glycerol 3-phosphate => PGP(a-13:0/i-14:0) + Cytidine monophosphate; catalyst: CDP-diacylglycerol--glycerol-3-phosphate 3-phosphatidyltransferase, mitochondrial

## Proteins
Glycerol-3-phosphate dehydrogenase [NAD(+)], cytoplasmic (GPD1, Q5EA88); Glycerol-3-phosphate dehydrogenase [NAD(+)], cytoplasmic (GPD1, Q2HJE6); Phosphatidate cytidylyltransferase 2 (CDS2, A0JNC1); CDP-diacylglycerol--glycerol-3-phosphate 3-phosphatidyltransferase, mitochondrial (PGS1, Q2KJ28); Glycerol-3-phosphate acyltransferase; 1-Acyl-sn-glycerol-3-phosphate acyltransferase epsilon; Phosphatidylglycerophosphatase and protein-tyrosine phosphatase 1; Cardiolipin synthase

## Genes in the diagram
GPAM, AGPAT4, PTPMT1, CRLS1

## Metabolites
Anteisotridecanoyl-CoA; CDP-DG(a-13:0/i-14:0); CDP-DG(i-12:0/i-15:0); Coenzyme A; Cytidine monophosphate; Cytidine triphosphate; Dihydroxyacetone phosphate; Glycerol 3-phosphate; Hydrogen Ion; Isotetradecanoyl-CoA; LysoPA(a-13:0/0:0); NAD; NADH; PA(a-13:0/i-14:0); PG(16:0/16:0); PGP(a-13:0/i-14:0); Phosphate; Pyrophosphate; Water

## References
PMID 16305752, PMID 16276094, PMID 19393038